Lactobacillus plantarum strain FlyG11.1.2 (Tjmoutinho/Lactobacillus): Reactions with no subsystem (part 2 of 2)
Organism: Lactiplantibacillus plantarum
287 reactions and 255 genes.

143. 14-methyl-3-oxo-hexa-decanoyl-ACP:NADP+ oxidoreductase (rxn05380_c), EC 1.1.1.0
   NADPH + H+ + 14-methyl-3-oxo-hexa-decanoyl-ACP => NADP + 14-methyl-3-hydroxy-hexa-decanoyl-ACP  (cytosol)

144. 14-methyl-3-hydroxy-hexa-decanoyl-ACP hydro-lyase (rxn05381_c), EC 4.2.1.0
   14-methyl-3-hydroxy-hexa-decanoyl-ACP => H2O + 14-methyl-trans-hexa-dec-2-enoyl-ACP  (cytosol)

145. 14-methyl-trans-hexa-dec-2-enoyl-ACP:NAD+ oxidoreductase (A-specific) (rxn05438_c), EC 1.3.1.0
   NADH + H+ + 14-methyl-trans-hexa-dec-2-enoyl-ACP => NAD + 14-methyl-hexa-decanoyl-ACP  (cytosol)
   Genes: 1590_._614_._peg_._242

146. DNA replication (rxn13783_c)
   => DNA replication  (cytosol)
   Genes: 1590_._614_._peg_._1004 and 1590_._614_._peg_._1017 and 1590_._614_._peg_._1354 and 1590_._614_._peg_._2600 and 1590_._614_._peg_._2648 and 1590_._614_._peg_._287 and 1590_._614_._peg_._304 and 1590_._614_._peg_._3224 and 1590_._614_._peg_._3225 and 1590_._614_._peg_._3228 and 1590_._614_._peg_._3229 and 1590_._614_._peg_._3231 and 1590_._614_._peg_._41 and 1590_._614_._peg_._42 and 1590_._614_._peg_._56 and 1590_._614_._peg_._81 and 1590_._614_._peg_._842 and 1590_._614_._peg_._89 and 1590_._614_._peg_._90

147. ATP:guanidinoethyyl-methyl-phosphate phosphotransferase (rxn03046_c), EC 2.7.3.7
   ATP + Guanidinoethyl methyl phosphate <=> ADP + H+ + N'-Phosphoguanidinoethyl methyl phosphate  (cytosol)
   Genes: 1590_._614_._peg_._2983

148. ATP:D-ribose-5-phosphate 1-phosphotransferase (rxn00771_c), EC 2.7.1.18
   ATP + H+ + ribose-5-phosphate <=> ADP + Ribose 1,5-bisphosphate  (cytosol)
   Genes: 1590_._614_._peg_._2500

149. isopentadecanoyl-lipoteichoic acid synthesis (n=24), linked, glucose substituted (rxn10304_c), EC 2.4.1.52
   24 UDP-glucose + Isopentadecanoyllipoteichoic acid (n=24), linked, unsubstituted <=> 24 UDP + Isopentadecanoyllipoteichoic acid (n=24), linked, glucose substituted  (cytosol)
   Genes: 1590_._614_._peg_._2036 or 1590_._614_._peg_._984 or 1590_._614_._peg_._985

150. isohexadecanoyl-phosphatidate cytidylyltransferase (rxn10225_c), EC 2.7.7.41
   CTP + 1,2-diisohexadecanoyl-sn-glycerol 3-phosphate <=> PPi + H+ + CDP-1,2-diisohexadecanoylglycerol  (cytosol)
   Genes: 1590_._614_._peg_._2788

151. rxn03463 (rxn03463_c), EC 2.4.99.8
   CMP-N-acetylneuraminate + GT1a <=> CMP + H+ + GQ1  (cytosol)
   Genes: 1590_._614_._peg_._317

152. Acylneuraminyl hydrolase (rxn03465_c), EC 3.2.1.18
   Neu5Ac + GT1b <=> H2O + GQ1  (cytosol)
   Genes: 1590_._614_._peg_._3168

153. Lactose galactohydrolase (rxn00816_c), EC 3.2.1.108, 3.2.1.23
   H2O + LACT <=> D-Glucose + Galactose  (cytosol)
   Genes: 1590_._614_._peg_._3335 or 1590_._614_._peg_._3321 or 1590_._614_._peg_._3336 or 1590_._614_._peg_._3321

154. Maltodextrin glucosidase (maltopentaose) (rxn08934_c)
   H2O + Maltopentaose <=> D-Glucose + Maltotetraose  (cytosol)
   Genes: 1590_._614_._peg_._1569 or 1590_._614_._peg_._1572 or 1590_._614_._peg_._1587

155. Maltodextrin glucosidase (maltohexaose) (rxn08935_c)
   H2O + Maltohexaose <=> D-Glucose + Maltopentaose  (cytosol)
   Genes: 1590_._614_._peg_._1569 or 1590_._614_._peg_._1572 or 1590_._614_._peg_._1587

156. Maltodextrin glucosidase (maltotetraose) (rxn08933_c)
   H2O + Maltotetraose <=> D-Glucose + Amylotriose  (cytosol)
   Genes: 1590_._614_._peg_._1569 or 1590_._614_._peg_._1572 or 1590_._614_._peg_._1587

157. D-glucose aldose-ketose-isomerase (rxn00223_c), EC 5.3.1.5
   D-Glucose <=> D-Fructose  (cytosol)
   Genes: 1590_._614_._peg_._534

158. ATP:D-fructose 6-phosphotransferase (rxn00547_c), EC 2.7.1.1, 2.7.1.4
   ATP + D-Fructose <=> ADP + H+ + D-fructose-6-phosphate  (cytosol)
   Genes: 1590_._614_._peg_._1576 or 1590_._614_._peg_._2126 or 1590_._614_._peg_._3175

159. ITP:D-fructose-6-phosphate 1-phosphotransferase (rxn00557_c), EC 2.7.1.11
   ITP + D-fructose-6-phosphate <=> H+ + IDP + D-fructose-1,6-bisphosphate  (cytosol)
   Genes: 1590_._614_._peg_._2821 or 1590_._614_._peg_._968

160. UTP:D-fructose-6-phosphate 1-phosphotransferase (rxn00556_c), EC 2.7.1.11
   UTP + D-fructose-6-phosphate <=> UDP + H+ + D-fructose-1,6-bisphosphate  (cytosol)
   Genes: 1590_._614_._peg_._2821 or 1590_._614_._peg_._968

161. ADP:D-fructose-6-phosphate 1-phosphotransferase (rxn04043_c), EC 2.7.1.146
   ADP + D-fructose-6-phosphate <=> AMP + 2 H+ + D-fructose-1,6-bisphosphate  (cytosol)
   Genes: 1590_._614_._peg_._1745 or 1590_._614_._peg_._3197

162. CTP:D-fructose-6-phosphate 1-phosphotransferase (rxn00554_c), EC 2.7.1.11
   CTP + D-fructose-6-phosphate <=> H+ + CDP + D-fructose-1,6-bisphosphate  (cytosol)
   Genes: 1590_._614_._peg_._2821 or 1590_._614_._peg_._968

163. D-Mannitol-1-phosphate:NAD+ 5-oxidoreductase (rxn00546_c), EC 1.1.1.17
   NAD + D-mannitol-1-phosphate <=> NADH + H+ + D-fructose-6-phosphate  (cytosol)
   Genes: 1590_._614_._peg_._1526 or 1590_._614_._peg_._1526

164. D-mannose-6-phosphate aldose-ketose-isomerase (rxn00559_c), EC 5.3.1.8
   D-mannose-6-phosphate <=> D-fructose-6-phosphate  (cytosol)
   Genes: 1590_._614_._peg_._2503

165. D-glucose-6-phosphate aldose-ketose-isomerase (rxn00558_c), EC 5.3.1.9
   D-glucose-6-phosphate <=> D-fructose-6-phosphate  (cytosol)
   Genes: 1590_._614_._peg_._534

166. Maltodextrin glucosidase (maltoheptaose) (rxn08936_c)
   H2O + Maltoheptaose <=> D-Glucose + Maltohexaose  (cytosol)
   Genes: 1590_._614_._peg_._1569 or 1590_._614_._peg_._1572 or 1590_._614_._peg_._1587

167. beta-glucosidase (methyl-alpha-D-glucoside) (rxn09978_c), EC 3.2.1.21
   H2O + alpha-Methyl-D-glucoside <=> D-Glucose + Methanol  (cytosol)
   Genes: 1590_._614_._peg_._3168

168. beta-glucosidase (rxn09979_c), EC 3.2.1.21
   H2O + beta-Methylglucoside <=> D-Glucose + Methanol  (cytosol)
   Genes: 1590_._614_._peg_._3168

169. Gal-beta1->3GalNAc-beta1->4Gal-beta1->4Glc-beta1->1'Cer galactohydrolase (rxn03462_c), EC 3.2.1.23
   H2O + GA1 <=> Galactose + GA2  (cytosol)
   Genes: 1590_._614_._peg_._3321

170. rxn06752 (rxn06752_c), EC 3.2.1.18
   H2O + GM2 <=> Neu5Ac + GA2  (cytosol)
   Genes: 1590_._614_._peg_._3168

171. rxn06394 (rxn06394_c), EC 3.2.1.18
   Neu5Ac + LacCer <=> H2O + GM3  (cytosol)
   Genes: 1590_._614_._peg_._3168

172. rxn03467 (rxn03467_c), EC 3.2.1.18
   H2O + GT1b <=> Neu5Ac + GD1b  (cytosol)
   Genes: 1590_._614_._peg_._3168

173. rxn06760 (rxn06760_c), EC 3.2.1.18
   Neu5Ac + GM1 <=> H2O + GD1a  (cytosol)
   Genes: 1590_._614_._peg_._3168

174. rxn03185 (rxn03185_c), EC 2.4.99.8
   CMP-N-acetylneuraminate + GD1a <=> CMP + H+ + GT1b  (cytosol)
   Genes: 1590_._614_._peg_._317

175. rxn06759 (rxn06759_c), EC 2.4.99.8
   CMP-N-acetylneuraminate + GM1 <=> CMP + H+ + GD1b  (cytosol)
   Genes: 1590_._614_._peg_._317

176. ATP:nucleoside-phosphate phosphotransferase (rxn05814_c), EC 2.7.4.4
   ATP + Nucleoside phosphate <=> ADP + NDP  (cytosol)
   Genes: 1590_._614_._peg_._308

177. myristoyl-lipoteichoic acid synthesis (n=24), unlinked, D-alanine substituted (rxn10317_c)
   24 ATP + 24 D-Alanine + Myristoyllipoteichoic acid (n=24), linked, unsubstituted => 24 PPi + 24 AMP + 50 H+ + Myristoyllipoteichoic acid (n=24), linked, D-alanine substituted  (cytosol)
   Genes: 1590_._614_._peg_._2755

178. L-Serine hydro-lyase (adding homocysteine) (rxn00953_c), EC 4.2.1.22
   L-Serine + Homocysteine <=> H2O + Cystathionine  (cytosol)
   Genes: 1590_._614_._peg_._1515 or 1590_._614_._peg_._1515

179. CDP-diacylglycerol synthetase (n-C14:1) (rxn08308_c), EC 2.7.7.41
   CTP + 1,2-ditetradec-7-enoyl-sn-glycerol 3-phosphate <=> PPi + H+ + CDP-1,2-ditetradec-7-enoylglycerol  (cytosol)
   Genes: 1590_._614_._peg_._2788

180. NADH dehydrogenase (menaquinone-8 & 0 protons) (rxn08971_c), EC 1.6.5.3
   NADH + H+ + Menaquinone 8 => NAD + Menaquinol 8  (cytosol)
   Genes: 1590_._614_._peg_._1459

181. galactosyltransferase I (LPS core synthesis) (rxn08583_c)
   UDP-glucose + glucosyl-inner core oligosaccharide lipid A <=> UDP + galactosyl-glucosyl-inner core oligosaccharide lipid A  (cytosol)
   Genes: 1590_._614_._peg_._634

182. quinone reductase (rxn08976_c), EC 1.6.5.2, 1.6.5.3
   NADH + H+ + 2-Demethylmenaquinone 8 => NAD + 2-Demethylmenaquinol 8  (cytosol)
   Genes: 1590_._614_._peg_._1459

183. rxn02687 (rxn02687_c), EC 1.1.1.379, 1.2.1.-
   NAD + (R)-Mandelate <=> NADH + H+ + Benzoylformate  (cytosol)
   Genes: 1590_._614_._peg_._1906

184. ATP:sedoheptulose 1-phosphotransferase (rxn02703_c), EC 2.7.1.3
   ATP + Volemulose <=> ADP + Sedoheptulose 1-phosphate  (cytosol)
   Genes: 1590_._614_._peg_._2921

185. reduced-riboflavin:NAD+ oxidoreductase (rxn08521_c), EC 1.5.1.30, 1.5.1.41
   NADH + 2 H+ + Riboflavin <=> NAD + Reduced riboflavin  (cytosol)
   Genes: 1590_._614_._peg_._321

186. 2-Acetolactate carboxy-lyase (rxn02113_c), EC 4.1.1.5
   H+ + ALCTT => CO2 + ACTN  (cytosol)
   Genes: 1590_._614_._peg_._2765

187. NAD kinase (dTTP) (rxn10060_c), EC 2.7.1.23
   NAD + TTP <=> NADP + H+ + dTDP  (cytosol)
   Genes: 1590_._614_._peg_._1714

188. methionyl aminopeptidase (rxn12638_c)
   H2O + gly-pro-L => Glycine + L-Proline  (cytosol)
   Genes: 1590_._614_._peg_._1514 or 1590_._614_._peg_._325

189. isotetradecanoyl-phosphatidate cytidylyltransferase (rxn10222_c), EC 2.7.7.41
   CTP + 1,2-diisotetradecanoyl-sn-glycerol 3-phosphate <=> PPi + H+ + CDP-1,2-diisotetradecanoylglycerol  (cytosol)
   Genes: 1590_._614_._peg_._2788

190. lactate oxidation (rxn08792_c), EC 1.1.2.3
   L-Lactate + Ubiquinone-8 => Pyruvate + Ubiquinol-8  (cytosol)
   Genes: 1590_._614_._peg_._1129 or 1590_._614_._peg_._1249 or 1590_._614_._peg_._14 or 1590_._614_._peg_._1418 or 1590_._614_._peg_._2470 or 1590_._614_._peg_._2471

191. 2-Acetolactate pyruvate-lyase (carboxylating) (rxn02185_c), EC 2.2.1.6
   TPP + ALCTT <=> Pyruvate + 2-Hydroxyethyl-ThPP  (cytosol)
   Genes: 1590_._614_._peg_._2825

192. Biuret amidohydrolase (rxn03848_c), EC 3.5.1.84
   H2O + H+ + Biuret <=> CO2 + NH3 + Urea  (cytosol)
   Genes: 1590_._614_._peg_._2049 or 1590_._614_._peg_._422

193. D-ribose aldose-ketose-isomerase (rxn00798_c), EC 5.3.1.20
   D-Ribose <=> D-Ribulose  (cytosol)
   Genes: 1590_._614_._peg_._266

194. isopentadecanoyl-lipoteichoic acid synthesis (n=24), unlinked, D-alanine substituted (rxn10322_c)
   24 ATP + 24 D-Alanine + Isopentadecanoyllipoteichoic acid (n=24), linked, unsubstituted => 24 PPi + 24 AMP + 48 H+ + Isopentadecanoyllipoteichoic acid (n=24), linked, D-alanine substituted  (cytosol)
   Genes: 1590_._614_._peg_._2755

195. 14-methyl-trans-pentadec-2-enoyl-ACP:NAD+ oxidoreductase (A-specific) (rxn05450_c), EC 1.3.1.0
   NADH + H+ + 14-methyl-trans-pentadec-2-enoyl-ACP => NAD + 14-methyl-pentadecanoyl-ACP  (cytosol)
   Genes: 1590_._614_._peg_._242

196. Undecaprenyl-diphospho-N-acetylmuramoyl-(N-acetylglucosamine)- (rxn03406_c), EC 6.3.1.2
   ATP + NH3 + Undecaprenyl-diphospho-N-acetylmuramoyl-(N-acetylglucosamine)-L-alanyl-D-glutamyl-L-lysyl-D-alanyl-D-alanine => ADP + Phosphate + H+ + Undecaprenyl-diphospho-N-acetylmuramoyl-(N-acetylglucosamine)-L-alanyl-D-glutaminyl-L-lysyl-D-alanyl-D-alanine  (cytosol)
   Genes: 1590_._614_._peg_._338 or 1590_._614_._peg_._339

197. 10-methyl-trans-undec-2-enoyl-ACP:NAD+ oxidoreductase (A-specific) (rxn05448_c), EC 1.3.1.0
   NADH + H+ + 10-methyl-trans-undec-2-enoyl-ACP => NAD + 10-methyl-undecanoyl-ACP  (cytosol)
   Genes: 1590_._614_._peg_._242

198. 10-methyl-undecanoyl-ACP:malonyl-[acyl-carrier-protein] C-acyltransferase (decarboxylating) (rxn05425_c), EC 2.3.1.0
   Malonyl-acyl-carrierprotein- + 10-methyl-undecanoyl-ACP => CO2 + ACP + 12-methyl-3-oxo-tridecanoyl-ACP  (cytosol)
   Genes: (1590_._614_._peg_._1062 or 1590_._614_._peg_._253) and 1590_._614_._peg_._249

199. 6-methyl-trans-hept-2-enoyl-ACP:NAD+ oxidoreductase (A-specific) (rxn05446_c), EC 1.3.1.0
   NADH + H+ + 6-methyl-trans-hept-2-enoyl-ACP => NAD + 6-methyl-heptanoyl-ACP  (cytosol)
   Genes: 1590_._614_._peg_._242

200. 6-methyl-heptanoyl-ACP:malonyl-[acyl-carrier-protein] C-acyltransferase (decarboxylating) (rxn05417_c), EC 2.3.1.0
   Malonyl-acyl-carrierprotein- + 6-methyl-heptanoyl-ACP => CO2 + ACP + 8-methyl-3-oxo-nonanoyl-ACP  (cytosol)
   Genes: (1590_._614_._peg_._1062 or 1590_._614_._peg_._253) and 1590_._614_._peg_._249

201. guanylate kinase (GMP:dATP) (rxn09562_c)
   H+ + dATP + GMP <=> GDP + dADP  (cytosol)
   Genes: 1590_._614_._peg_._308

202. rxn03282 (rxn03282_c), EC 1.1.1.1
   NAD + 5beta-Cholestane-3alpha,7alpha,26-triol <=> NADH + H+ + 3alpha,7alpha-Dihydroxy-5beta-cholestan-26-al  (cytosol)
   Genes: 1590_._614_._peg_._1442 or 1590_._614_._peg_._2290 or 1590_._614_._peg_._258 or 1590_._614_._peg_._3199 or 1590_._614_._peg_._487

203. Isomaltose 6-alpha-D-glucanohydrolase (rxn01259_c), EC 3.2.1.10
   H2O + Brachiose => 2 D-Glucose  (cytosol)
   Genes: 1590_._614_._peg_._1569 or 1590_._614_._peg_._1572 or 1590_._614_._peg_._1587

204. RNA transcription (rxn13784_c)
   => RNA transcription  (cytosol)
   Genes: (1590_._614_._peg_._1179 or 1590_._614_._peg_._1180) and (1590_._614_._peg_._2779 or 1590_._614_._peg_._2780) and 1590_._614_._peg_._1181 and 1590_._614_._peg_._1215 and 1590_._614_._peg_._2721 and 1590_._614_._peg_._288 and 1590_._614_._peg_._3222 and 1590_._614_._peg_._3257 and 1590_._614_._peg_._3258

205. farnesyl-diphosphate:farnesyl-diphosphate farnesyltransferase (4,4'-diapophytoene forming) (rxn11684_c), EC 2.5.1.96
   2 PPi + 2 H+ + Dehydrosqualene => 2 Farnesyldiphosphate  (cytosol)
   Genes: 1590_._614_._peg_._2097

206. N-Methylhexanamide amidohydrolase (rxn02584_c), EC 3.5.1.39
   H2O + N-Methylhexanamide <=> Methanamine + Hexanoate  (cytosol)
   Genes: 1590_._614_._peg_._2416

207. CDP-diacylglycerol synthetase (n-C12:0) (rxn08306_c), EC 2.7.7.41
   CTP + 1,2-didodecanoyl-sn-glycerol 3-phosphate <=> PPi + H+ + CDP-1,2-didodecanoylglycerol  (cytosol)
   Genes: 1590_._614_._peg_._2788

208. alpha-D-Hexose 1-phosphate 1,6-phosphomutase (rxn02379_c), EC 5.4.2.2
   alpha-D-Hexose 1-phosphate <=> alpha-D-Hexose 6-phosphate  (cytosol)
   Genes: 1590_._614_._peg_._3252 or 1590_._614_._peg_._3280

209. aldehyde dehydrogenase (aminoacetaldehyde, NAD) (rxn05735_c)
   H2O + NAD + Aminoacetaldehyde => NADH + Glycine + 2 H+  (cytosol)
   Genes: 1590_._614_._peg_._3265

210. Acetyl-CoA:maltose O-acetyltransferase (rxn01133_c), EC 2.3.1.79
   Acetyl-CoA + Maltose => CoA + Acetyl-maltose  (cytosol)
   Genes: 1590_._614_._peg_._3407

211. isotetradecanoyl-lipoteichoic acid synthesis (n=24), unlinked, D-alanine substituted (rxn10321_c)
   24 ATP + 24 D-Alanine + Isotetradecanoyllipoteichoic acid (n=24), linked, unsubstituted => 24 PPi + 24 AMP + 48 H+ + Isotetradecanoyllipoteichoic acid (n=24), linked, D-alanine substituted  (cytosol)
   Genes: 1590_._614_._peg_._2755

212. aminopeptidase (rxn12643_c), EC 3.4.13.18
   H2O + Ala-Leu => L-Alanine + L-Leucine  (cytosol)
   Genes: 1590_._614_._peg_._1514 or 1590_._614_._peg_._325

213. Secondary_alcohol:NAD+ oxidoreductase (rxn05872_c), EC 1.1.1.1
   NAD + Secondary alcohol <=> NADH + H+ + Ketone  (cytosol)
   Genes: 1590_._614_._peg_._1442 or 1590_._614_._peg_._2290 or 1590_._614_._peg_._258 or 1590_._614_._peg_._3199 or 1590_._614_._peg_._487

214. myristoyl-lipoteichoic acid synthesis (n=24), linked, glucose substituted (rxn10299_c), EC 2.4.1.52
   24 UDP-glucose + Myristoyllipoteichoic acid (n=24), linked, unsubstituted <=> 24 UDP + Myristoyllipoteichoic acid (n=24), linked, glucose substituted  (cytosol)
   Genes: 1590_._614_._peg_._2036 or 1590_._614_._peg_._984 or 1590_._614_._peg_._985

215. Protein biosynthesis (rxn13782_c)
   => Protein biosynthesis  (cytosol)
   Genes: (1590_._614_._peg_._1035 or 1590_._614_._peg_._352) and (1590_._614_._peg_._1202 or 1590_._614_._peg_._1708) and (1590_._614_._peg_._183 or 1590_._614_._peg_._2871 or 1590_._614_._peg_._2872) and (1590_._614_._peg_._1940 or 1590_._614_._peg_._2820) and (1590_._614_._peg_._2436 or 1590_._614_._peg_._2437) and (1590_._614_._peg_._2740 or 1590_._614_._peg_._2741) and (1590_._614_._peg_._302 or 1590_._614_._peg_._303) and 1590_._614_._peg_._1029 and 1590_._614_._peg_._1030 and 1590_._614_._peg_._1042 and 1590_._614_._peg_._1043 and 1590_._614_._peg_._1183 and 1590_._614_._peg_._1184 and 1590_._614_._peg_._1188 and 1590_._614_._peg_._1189 and 1590_._614_._peg_._1190 and 1590_._614_._peg_._1191 and 1590_._614_._peg_._1192 and 1590_._614_._peg_._1193 and 1590_._614_._peg_._1194 and 1590_._614_._peg_._1195 and 1590_._614_._peg_._1196 and 1590_._614_._peg_._1197 and 1590_._614_._peg_._1198 and 1590_._614_._peg_._1199 and 1590_._614_._peg_._1200 and 1590_._614_._peg_._1201 and 1590_._614_._peg_._1203 and 1590_._614_._peg_._1204 and 1590_._614_._peg_._1205 and 1590_._614_._peg_._1206 and 1590_._614_._peg_._1207 and 1590_._614_._peg_._1208 and 1590_._614_._peg_._1212 and 1590_._614_._peg_._1213 and 1590_._614_._peg_._1214 and 1590_._614_._peg_._1216 and 1590_._614_._peg_._1228 and 1590_._614_._peg_._1229 and 1590_._614_._peg_._1271 and 1590_._614_._peg_._1292 and 1590_._614_._peg_._1355 and 1590_._614_._peg_._1356 and 1590_._614_._peg_._1684 and 1590_._614_._peg_._1771 and 1590_._614_._peg_._1951 and 1590_._614_._peg_._2 and 1590_._614_._peg_._2392 and 1590_._614_._peg_._2446 and 1590_._614_._peg_._2595 and 1590_._614_._peg_._2596 and 1590_._614_._peg_._2597 and 1590_._614_._peg_._2723 and 1590_._614_._peg_._2724 and 1590_._614_._peg_._2731 and 1590_._614_._peg_._2739 and 1590_._614_._peg_._279 and 1590_._614_._peg_._2794 and 1590_._614_._peg_._283 and 1590_._614_._peg_._294 and 1590_._614_._peg_._3223 and 1590_._614_._peg_._3230 and 1590_._614_._peg_._3232 and 1590_._614_._peg_._3234 and 1590_._614_._peg_._326 and 1590_._614_._peg_._328 and 1590_._614_._peg_._7 and 1590_._614_._peg_._843 and 1590_._614_._peg_._845 and 1590_._614_._peg_._846 and 1590_._614_._peg_._864 and 1590_._614_._peg_._884 and 1590_._614_._peg_._885 and 1590_._614_._peg_._926 and 1590_._614_._peg_._979

216. aldehyde dehydrogenase (glyoxylate, NAD) (rxn05734_c)
   H2O + NAD + Glyoxalate <=> NADH + 2 H+ + Oxalate  (cytosol)
   Genes: 1590_._614_._peg_._3265

217. CDP-diacylglycerol synthetase (n-C16:1) (rxn08310_c), EC 2.7.7.41
   CTP + 1,2-dihexadec-9-enoyl-sn-glycerol 3-phosphate <=> PPi + H+ + CDP-1,2-dihexadec-9-enoylglycerol  (cytosol)
   Genes: 1590_._614_._peg_._2788

218. anteisopentadecanoyl-phosphatidate cytidylyltransferase (rxn10224_c), EC 2.7.7.41
   CTP + 1,2-dianteisopentadecanoyl-sn-glycerol 3-phosphate <=> PPi + H+ + CDP-1,2-dianteisopentadecanoylglycerol  (cytosol)
   Genes: 1590_._614_._peg_._2788

219. palmitoyl-lipoteichoic acid synthesis (n=24), unlinked, D-alanine substituted (rxn10316_c)
   24 ATP + 24 D-Alanine + Palmitoyllipoteichoic acid (n=24), linked, unsubstituted => 24 PPi + 24 AMP + 48 H+ + Palmitoyllipoteichoic acid (n=24), linked, D-alanine substituted  (cytosol)
   Genes: 1590_._614_._peg_._2755

220. isohexadecanoyl-lipoteichoic acid synthesis (n=24), unlinked, D-alanine substituted (rxn10324_c)
   24 ATP + 24 D-Alanine + Isohexadecanoyllipoteichoic acid (n=24), linked, unsubstituted => 24 PPi + 24 AMP + 48 H+ + Isohexadecanoyllipoteichoic acid (n=24), linked, D-alanine substituted  (cytosol)
   Genes: 1590_._614_._peg_._2755

221. Maltodextrin glucosidase (dextrin) (rxn09989_c)
   5 H2O + Dextrin => 6 D-Glucose  (cytosol)
   Genes: 1590_._614_._peg_._1569 or 1590_._614_._peg_._1572 or 1590_._614_._peg_._1587

222. anteisopentadecanoyl-lipoteichoic acid synthesis (n=24), linked, glucose substituted (rxn10305_c), EC 2.4.1.52
   24 UDP-glucose + Anteisopentadecanoyllipoteichoic acid (n=24), linked, unsubstituted <=> 24 UDP + Anteisopentadecanoyllipoteichoic acid (n=24), linked, glucose substituted  (cytosol)
   Genes: 1590_._614_._peg_._2036 or 1590_._614_._peg_._984 or 1590_._614_._peg_._985

223. UDPglucosamine 4-epimerase (rxn02737_c), EC 5.1.3.16
   UDP-glucosamine <=> UDP-galactosamine  (cytosol)
   Genes: 1590_._614_._peg_._1000 or 1590_._614_._peg_._1375 or 1590_._614_._peg_._3332 or 1590_._614_._peg_._3333

224. Arbutin 6-phosphate glucohydrolase (rxn08025_c), EC 3.2.1.86
   H2O + Arbutin-6P <=> D-glucose-6-phosphate + Quinol  (cytosol)
   Genes: 1590_._614_._peg_._1285 or 1590_._614_._peg_._1823 or 1590_._614_._peg_._2217 or 1590_._614_._peg_._3131 or 1590_._614_._peg_._3132 or 1590_._614_._peg_._3365 or 1590_._614_._peg_._3379 or 1590_._614_._peg_._3380 or 1590_._614_._peg_._914

225. trehalose 6-phosphate:phosphate b-D-glucosyltransferase (rxn04020_c), EC 2.4.1.216
   Phosphate + Trehalose 6-phosphate <=> D-glucose-6-phosphate + beta-D-Glucose 1-phosphate  (cytosol)
   Genes: 1590_._614_._peg_._3253

226. 6-phospho-beta-glucosidase (rxn09992_c)
   H2O + Salicin-6P => D-glucose-6-phosphate + Saligenin  (cytosol)
   Genes: 1590_._614_._peg_._1285 or 1590_._614_._peg_._1823 or 1590_._614_._peg_._2217 or 1590_._614_._peg_._3131 or 1590_._614_._peg_._3132 or 1590_._614_._peg_._3365 or 1590_._614_._peg_._3379 or 1590_._614_._peg_._3380 or 1590_._614_._peg_._914

227. citrate oxaloacetate-lyase (forming acetate from the pro-S carboxymethyl group of citrate) (rxn00265_c), EC 4.1.3.6
   Citrate <=> Acetate + Oxaloacetate  (cytosol)
   Genes: 1590_._614_._peg_._1255 or 1590_._614_._peg_._1256 or 1590_._614_._peg_._1254

228. ATP:erythritol 4-phosphotransferase (rxn01754_c), EC 2.7.1.27
   ATP + Phycite <=> ADP + D-Erythritol 4-phosphate  (cytosol)
   Genes: 1590_._614_._peg_._2312 or 1590_._614_._peg_._2990

229. 3-Oxooctodecanoyl-ACP:malonyl-[acyl-carrier-protein] C-acyltransferase (decarboxylating) (rxn05460_c), EC 2.3.1.0
   hexadecanoyl-acp + Malonyl-acyl-carrierprotein- => CO2 + ACP + 3-Oxooctodecanoyl-ACP  (cytosol)
   Genes: (1590_._614_._peg_._1062 or 1590_._614_._peg_._253) and 1590_._614_._peg_._249

230. rxn04132 (rxn04132_c)
   H2O + 5-Hydroxyisourate => CO2 + H+ + (R)-Allantoin  (cytosol)

231. L-Lactate dehydrogenase (menaquinone) (rxn08793_c), EC 1.1.2.3
   L-Lactate + Menaquinone 8 => Pyruvate + Menaquinol 8  (cytosol)
   Genes: 1590_._614_._peg_._1129 or 1590_._614_._peg_._1249 or 1590_._614_._peg_._14 or 1590_._614_._peg_._1418 or 1590_._614_._peg_._2470 or 1590_._614_._peg_._2471

232. anteisopentadecanoyl-lipoteichoic acid synthesis (n=24), unlinked, D-alanine substituted (rxn10323_c)
   24 ATP + 24 D-Alanine + Anteisopentadecanoyllipoteichoic acid (n=24), linked, unsubstituted => 24 PPi + 24 AMP + 47 H+ + Anteisopentadecanoyllipoteichoic acid (n=24), linked, D-alanine substituted  (cytosol)
   Genes: 1590_._614_._peg_._2755

233. Se-Adenosylselenohomocysteine hydrolase (rxn03378_c), EC 3.3.1.1
   H2O + Se-Adenosylselenohomocysteine <=> Adenosine + Selenohomocysteine  (cytosol)
   Genes: 1590_._614_._peg_._263

234. L-Serine hydro-lyase (adding homocysteine) (rxn03380_c), EC 4.2.1.22
   L-Serine + Selenohomocysteine <=> H2O + Selenocystathionine  (cytosol)
   Genes: 1590_._614_._peg_._1515

235. ATP:protein-L-histidine N(pi)-phosphotransferase (rxn06197_c), EC 2.7.13.1
   ATP + Protein histidine <=> ADP + H+ + Protein N-pros-phosphohistidine  (cytosol)
   Genes: 1590_._614_._peg_._1463 or 1590_._614_._peg_._1551 or 1590_._614_._peg_._1552 or 1590_._614_._peg_._1737

236. isotetradecanoyl-lipoteichoic acid synthesis (n=24), linked, glucose substituted (rxn10303_c), EC 2.4.1.52
   24 UDP-glucose + Isotetradecanoyllipoteichoic acid (n=24), linked, unsubstituted <=> 24 UDP + Isotetradecanoyllipoteichoic acid (n=24), linked, glucose substituted  (cytosol)
   Genes: 1590_._614_._peg_._2036 or 1590_._614_._peg_._984 or 1590_._614_._peg_._985

237. CDP-diacylglycerol synthetase (n-C18:1) (rxn08312_c), EC 2.7.7.41
   CTP + 1,2-dioctadec-11-enoyl-sn-glycerol 3-phosphate <=> PPi + H+ + CDP-1,2-dioctadec-11-enoylglycerol  (cytosol)
   Genes: 1590_._614_._peg_._2788

238. rxn06750 (rxn06750_c), EC 2.4.99.8
   CMP-N-acetylneuraminate + GM2 <=> CMP + H+ + GD2  (cytosol)
   Genes: 1590_._614_._peg_._317

239. CDP-diacylglycerol synthetase (n-C16:0) (rxn08309_c), EC 2.7.7.41
   CTP + 1,2-dihexadecanoyl-sn-glycerol 3-phosphate <=> PPi + H+ + CDP-1,2-dihexadecanoylglycerol  (cytosol)
   Genes: 1590_._614_._peg_._2788

240. PPTT (rxn03892_c), EC 2.5.1.-, 2.5.1.33
   Isopentenyldiphosphate + pendp => PPi + H+ + all-trans-Hexaprenyl diphosphate  (cytosol)
   Genes: 1590_._614_._peg_._1217 or 1590_._614_._peg_._1218

241. trans-hexaprenyltranstransferase (rxn03891_c), EC 2.5.1.-, 2.5.1.30
   Isopentenyldiphosphate + all-trans-Hexaprenyl diphosphate => PPi + H+ + all-trans-Heptaprenyl diphosphate  (cytosol)
   Genes: 1590_._614_._peg_._1217 and 1590_._614_._peg_._1218

242. rxn12008 (rxn12008_c), EC 2.5.1.-
   Isopentenyldiphosphate + all-trans-Heptaprenyl diphosphate => PPi + H+ + Farnesylfarnesylgeraniol  (cytosol)

243. 4-methyl-trans-pent-2-enoyl-ACP:NAD+ oxidoreductase (A-specific) (rxn05445_c), EC 1.3.1.0
   NADH + H+ + 4-methyl-trans-pent-2-enoyl-ACP => NAD + 4-methyl-pentanoyl-ACP  (cytosol)
   Genes: 1590_._614_._peg_._242

244. 4-methyl-pentanoyl-ACP:malonyl-[acyl-carrier-protein] C-acyltransferase (decarboxylating) (rxn05413_c), EC 2.3.1.0
   Malonyl-acyl-carrierprotein- + 4-methyl-pentanoyl-ACP => CO2 + ACP + 6-methyl-3-oxo-heptanoyl-ACP  (cytosol)
   Genes: (1590_._614_._peg_._1062 or 1590_._614_._peg_._253) and 1590_._614_._peg_._249

245. 12-methyl-trans-tridec-2-enoyl-ACP:NAD+ oxidoreductase (A-specific) (rxn05449_c), EC 1.3.1.0
   NADH + H+ + 12-methyl-trans-tridec-2-enoyl-ACP => NAD + 12-methyl-tridecanoyl-ACP  (cytosol)
   Genes: 1590_._614_._peg_._242

246. 12-methyl-tridecanoyl-ACP:malonyl-[acyl-carrier-protein] C-acyltransferase (decarboxylating) (rxn05429_c), EC 2.3.1.0
   Malonyl-acyl-carrierprotein- + 12-methyl-tridecanoyl-ACP => CO2 + ACP + 14-methyl-3-oxo-pentadecanoyl-ACP  (cytosol)
   Genes: (1590_._614_._peg_._1062 or 1590_._614_._peg_._253) and 1590_._614_._peg_._249

247. [Protein]-L-serine epimerase (rxn06870_c), EC 5.1.1.16
   Protein serine <=> [Protein]-D-serine  (cytosol)
   Genes: 1590_._614_._peg_._1763

248. ADP:D-ribose-5-phosphate adenylyltransferase (rxn00773_c), EC 2.7.7.35
   ADP + ribose-5-phosphate <=> Phosphate + ADPribose  (cytosol)
   Genes: 1590_._614_._peg_._1127

249. CMP-N-acetylneuraminate:alpha-N-acetylneuraminyl-2,3-beta-D-galactoside alpha-2,8-N-acetylneuraminyltransferase (rxn06728_c), EC 2.4.99.8
   CMP-N-acetylneuraminate + alpha-N-Acetylneuraminyl-2,3-beta-D-galactosyl-R <=> CMP + H+ + alpha-N-Acetylneuraminyl-2,8-alpha-N-acetylneuraminyl-2,3-beta-D- galactosyl-R  (cytosol)
   Genes: 1590_._614_._peg_._317

250. isohexadecanoyl-lipoteichoic acid synthesis (n=24), linked, glucose substituted (rxn10306_c), EC 2.4.1.52
   24 UDP-glucose + Isohexadecanoyllipoteichoic acid (n=24), linked, unsubstituted <=> 24 UDP + Isohexadecanoyllipoteichoic acid (n=24), linked, glucose substituted  (cytosol)
   Genes: 1590_._614_._peg_._2036 or 1590_._614_._peg_._984 or 1590_._614_._peg_._985

251. Lysolecithin 2,3-acylmutase (rxn02391_c), EC 5.4.1.1
   3-Lysolecithin <=> 2-Lysolecithin  (cytosol)
   Genes: 1590_._614_._peg_._688

252. ADP:alpha-D-aldose-1-phosphate adenylyltransferase (rxn06322_c), EC 2.7.7.36
   ADP + beta-L-Aldose 1-phosphate <=> Phosphate + H+ + ADP-aldose  (cytosol)
   Genes: 1590_._614_._peg_._935

253. isopentadecanoyl-phosphatidate cytidylyltransferase (rxn10223_c), EC 2.7.7.41
   CTP + 1,2-diisopentadecanoyl-sn-glycerol 3-phosphate <=> PPi + H+ + CDP-1,2-diisopentadecanoylglycerol  (cytosol)
   Genes: 1590_._614_._peg_._2788

254. Dihydrolipoamide:NAD+ oxidoreductase (rxn01241_c), EC 1.8.1.4
   NAD + Dihydrolipoamide <=> NADH + H+ + Lipoamide  (cytosol)
   Genes: 1590_._614_._peg_._2053

255. 6-phospho-beta-D-glucosyl-(1->4)-D-glucose 6-phosphoglucohydrolase (rxn00608_c), EC 3.2.1.86
   H2O + cellobiose 6-phoshate => D-Glucose + D-glucose-6-phosphate  (cytosol)
   Genes: (1590_._614_._peg_._1285 or 1590_._614_._peg_._1823 or 1590_._614_._peg_._2217 or 1590_._614_._peg_._3131 or 1590_._614_._peg_._3132 or 1590_._614_._peg_._3365 or 1590_._614_._peg_._3379 or 1590_._614_._peg_._3380 or 1590_._614_._peg_._914) or (1590_._614_._peg_._1285 or 1590_._614_._peg_._1823 or 1590_._614_._peg_._2217 or 1590_._614_._peg_._3131 or 1590_._614_._peg_._3132 or 1590_._614_._peg_._3365 or 1590_._614_._peg_._3379 or 1590_._614_._peg_._3380 or 1590_._614_._peg_._914)

256. 8-methyl-trans-non-2-enoyl-ACP:NAD+ oxidoreductase (A-specific) (rxn05447_c), EC 1.3.1.0
   NADH + H+ + 8-methyl-trans-non-2-enoyl-ACP => NAD + 8-methyl-nonanoyl-ACP  (cytosol)
   Genes: 1590_._614_._peg_._242

257. 8-methyl-nonanoyl-ACP:malonyl-[acyl-carrier-protein] C-acyltransferase (decarboxylating) (rxn05421_c), EC 2.3.1.0
   Malonyl-acyl-carrierprotein- + 8-methyl-nonanoyl-ACP => CO2 + ACP + 10-methyl-3-oxo-undecanoyl-ACP  (cytosol)
   Genes: (1590_._614_._peg_._1062 or 1590_._614_._peg_._253) and 1590_._614_._peg_._249

258. Undecaprenyl-diphospho-N-acetylmuramoyl-(N-acetylglucosamine)- (rxn03409_c), EC 6.3.1.2
   ATP + NH3 + Undecaprenyl-diphospho-N-acetylmuramoyl--N-acetylglucosamine-L-ala-D-glu-meso-2-6-diaminopimeloyl-D-ala-D-ala => ADP + Phosphate + H+ + Undecaprenyl-diphospho-N-acetylmuramoyl-(N-acetylglucosamine)-L-alanyl-D-glutaminyl-meso-2,6-diaminopimeloyl-D-alanyl-D-alanine  (cytosol)
   Genes: 1590_._614_._peg_._338 or 1590_._614_._peg_._339

259. adenylate kinase (Inorganic triphosphate) (rxn10052_c)
   AMP + Triphosphate <=> ADP + PPi  (cytosol)
   Genes: 1590_._614_._peg_._1210

260. rxn04133 (rxn04133_c)
   H2O + 5-Hydroxyisourate => CO2 + H+ + Allantoin  (cytosol)

261. Acetamide amidohydrolase (rxn00231_c), EC 3.5.1.4
   H2O + Acetamide => NH3 + Acetate  (cytosol)
   Genes: 1590_._614_._peg_._1293

262. hydrogen peroxide reductase (thioredoxin) (rxn09296_c), EC 1.11.1.-
   H2O2 + trdrd => 2 H2O + trdox  (cytosol)
   Genes: Thioredoxin or Thioredoxin or Thioredoxin

263. trans-Octodec-2-enoyl-ACP:NAD+ oxidoreductase (A-specific) (rxn05464_c), EC 1.3.1.0
   NADH + H+ + trans-Octodec-2-enoyl-ACP => NAD + Octodecanoyl-ACP  (cytosol)
   Genes: 1590_._614_._peg_._242

264. CDP-diacylglycerol synthetase (n-C14:0) (rxn08307_c), EC 2.7.7.41
   CTP + 1,2-ditetradecanoyl-sn-glycerol 3-phosphate <=> PPi + H+ + CDP-1,2-ditetradecanoylglycerol  (cytosol)
   Genes: 1590_._614_._peg_._2788

265. 2-dehydropantoate formaldehyde-lyase (3-methyl-2-oxobutanoate-forming) (rxn00905_c), EC 2.1.2.11, 4.1.2.12
   2-Dehydropantoate <=> Formaldehyde + 3-Methyl-2-oxobutanoate  (cytosol)
   Genes: 1590_._614_._peg_._3075

266. formaldehyde:NAD+ oxidoreductase (mycothiol-formylating) (rxn03618_c), EC 1.2.1.-, 1.2.1.66
   NAD + Formaldehyde + Mycothiol <=> NADH + H+ + S-Formylmycothiol  (cytosol)
   Genes: 1590_._614_._peg_._1906

267. Lysophospholipase L1 (2-acylglycerophosphoglycerol, n-C18:0) (periplasm) (rxn08815_c), EC 3.1.1.5
   H+ + ocdca + Glycerophosphoglycerol => H2O + 1-Acyl-sn-glycero-3-phosphoglycerol octadecanoyl  (cytosol)

268. Phospholipase A2 (phosphatidylglycerol, n-C18:0) (periplasm) (rxn09163_c), EC 3.1.1.4
   H+ + ocdca + 1-Acyl-sn-glycero-3-phosphoglycerol octadecanoyl => H2O + Phosphatidylglycerol dioctadecanoyl  (cytosol)

269. stearoyl-cardiolipin synthase (rxn10336_c)
   2 Phosphatidylglycerol dioctadecanoyl => Glycerol + Stearoylcardiolipin (B. subtilis)  (cytosol)

270. Lysophospholipase L2 (2-acylglycerophosphoethanolamine, n-C18:0) (rxn08843_c), EC 3.1.1.5
   H+ + Glycerophosphoethanolamine + ocdca => H2O + 2-Acyl-sn-glycero-3-phosphoethanolamine (n-C18:0)  (cytosol)

271. Phospholipase A1 (phosphatidylethanolamine, n-C18:0) (periplasm) (rxn09135_c), EC 3.1.1.32
   H+ + ocdca + 2-Acyl-sn-glycero-3-phosphoethanolamine (n-C18:0) => H2O + phosphatidylethanolamine dioctadecanoyl  (cytosol)

272. 2-octaprenylphenol hydroxylase (rxn12225_c)
   O2 + 2 2-Octaprenylphenol => 2 2-Octaprenyl-6-hydroxyphenol  (cytosol)

273. TECA4S (rxn10197_c)
   H2O + 30 UDP-glucose + 30 UDP-N-acetyl-D-galactosamine => 30 UDP + 30 H+ + 30 UMP + tcam  (cytosol)

274. 2-octaprenyl-6-methoxyphenol hydroxylase (rxn12224_c)
   O2 + 2-Octaprenyl-6-methoxyphenol => H2O + 2-Octaprenyl-6-methoxy-1,4-benzoquinone  (cytosol)

275. CDP-glycerol:poly(glycerophosphate) glycerophosphotransferase (rxn10192_c), EC 2.7.8.12
   45 CDPglycerol + N-Acetyl-beta-D-mannosaminyl-1,4-N-acetyl-D- glucosaminyldiphosphoundecaprenol => 45 CMP + 45 H+ + Prenol-45n teichoic acid  (cytosol)

276. Poly(glycerol-phosphate) alpha-glucosyltransferase (rxn10193_c), EC 2.4.1.52
   45 UDP-glucose + Prenol-45n teichoic acid <=> 45 UDP + Prenol-45n teichoic acid-glucose substituted  (cytosol)
   Genes: 1590_._614_._peg_._2036 or 1590_._614_._peg_._984 or 1590_._614_._peg_._985

277. D-alanine-poly(phosphoribitol) ligase (rxn10191_c), EC 6.1.1.13
   45 ATP + 45 D-Alanine + Prenol-45n teichoic acid => 45 PPi + 45 AMP + 90 H+ + Prenol-45n teichoic acid-alanine substituted  (cytosol)
   Genes: 1590_._614_._peg_._2755 and 1590_._614_._peg_._2757 and 1590_._614_._peg_._2758

278. Adenosine 3',5'-bisphosphate 3'-phosphohydrolase (rxn00137_c), EC 3.1.3.7
   H2O + Adenosine 3-5-bisphosphate => Phosphate + AMP  (cytosol)

279. Methyltransferase (rxn11944_c), EC 2.1.1.-
   S-Adenosyl-L-methionine + Tetrahydropteroyltri-L-glutamate => S-Adenosyl-homocysteine + H+ + 5-Methyltetrahydropteroyltri-L-glutamate  (cytosol)
   Genes: 1590_._614_._peg_._76 or 1590_._614_._peg_._937

280. S-Adenosyl-L-methionine:unsaturated-phospholipid methyltransferase (methenylating) (rxn06372_c), EC 2.1.1.16
   S-Adenosyl-L-methionine + Phospholipid olefinic fatty acid <=> S-Adenosyl-homocysteine + H+ + Phospholipid methylene fatty acid  (cytosol)
   Genes: 1590_._614_._peg_._1849

281. S-adenosylmethione:2-demthylmenaquinone methyltransferase (menaquinone 7) (rxn13661_c)
   S-Adenosyl-homocysteine + H+ + Menaquinone 7 => S-Adenosyl-L-methionine + 2dmmq7  (cytosol)

282. 1,4-dihydroxy-2-naphthoate octaprenyltransferase (rxn05267_c)
   NADH + CO2 + PPi + H+ + 2dmmq7 => NAD + 1-4-Dihydroxy-2-naphthoate + all-trans-Heptaprenyl diphosphate  (cytosol)

283. ADP:alpha-D-aldose-1-phosphate adenylyltransferase (rxn12158_c), EC 2.7.7.36
   ADP + Glucose-1-phosphate <=> Phosphate + ADPglucose  (cytosol)
   Genes: 1590_._614_._peg_._935

284. glycogen synthase (ADPGlc) (rxn08615_c), EC 2.4.1.21
   ADPglucose + glycogen(n-1) <=> ADP + Glycogen  (cytosol)
   Genes: 1590_._614_._peg_._3246

285. 1,4-alpha-glucan-branching enzyme (rxn05740_c)
   Phosphate + Glycogen <=> Glucose-1-phosphate + glycogen(n-1)  (cytosol)
   Genes: 1590_._614_._peg_._3247

286. biotin-carboxyl-carrier-protein:carbon-dioxide ligase (ADP-forming) (rxn06672_c), EC 6.3.4.14
   ATP + H2CO3 + Holo-[carboxylase] <=> ADP + Phosphate + H+ + Carboxybiotin-carboxyl-carrier protein  (cytosol)
   Genes: (1590_._614_._peg_._1060 or 1590_._614_._peg_._246) and 1590_._614_._peg_._1433

287. Acetyl-CoA:carbon-dioxide ligase (ADP-forming) (rxn06673_c), EC 6.4.1.2
   Acetyl-CoA + Carboxybiotin-carboxyl-carrier protein => Malonyl-CoA + Holo-[carboxylase]  (cytosol)
   Genes: (1590_._614_._peg_._1058 or 1590_._614_._peg_._243) and (1590_._614_._peg_._1059 or 1590_._614_._peg_._244)